One subsystem of Escherichia sp. 1_1_43 (cgj-tang/MAMBO_MCMC_run), a genome-scale metabolic model of Escherichia sp.: 4 reactions and 2 genes.
The model file names no subsystems; reactions are grouped by the subsystem or pathway that their identifiers have in BiGG, VMH, KEGG or MetaCyc, so a group may be only a fragment of its pathway.

- ATP + CoA + Hexadecanoate (n-C16:0) <=> AMP + Palmitoyl-CoA (n-C16:0CoA) + Diphosphate in the cytosol. fatty-acid--CoA ligase (hexadecanoate) (EC 6.2.1.3), encoded by 0000000.0.peg.945 and 0000000.0.peg.946.
- ATP + CoA + Hexadecenoate (n-C16:1) <=> AMP + Hexadecenoyl-CoA (n-C16:1CoA) + Diphosphate in the cytosol. fatty-acid--CoA ligase (hexadecenoate) (EC 3.1.2.14), encoded by 0000000.0.peg.945 and 0000000.0.peg.946.
- ATP + CoA + octadecanoate (n-C18:0) <=> AMP + Diphosphate + Stearoyl-CoA (n-C18:0CoA) in the cytosol. fatty-acid--CoA ligase (octadecanoate) (EC 6.2.1.3), encoded by 0000000.0.peg.945 and 0000000.0.peg.946.
- ATP + CoA + octadecenoate (n-C18:1) <=> AMP + Octadecenoyl-CoA (n-C18:1CoA) + Diphosphate in the cytosol. fatty-acid--CoA ligase (octadecenoate) (EC 6.2.1.3), encoded by 0000000.0.peg.945 and 0000000.0.peg.946.

Genes: 0000000.0.peg.945, 0000000.0.peg.946

Subsystem: Fatty acid activation